KBase model GCF_000046705.1: Valine, leucine and isoleucine biosynthesis
Organism: Bartonella henselae str. Houston-1
5 reactions and 2 genes.
The model file names no subsystems; reactions are grouped by the subsystem or pathway that their identifiers have in BiGG, VMH, KEGG or MetaCyc, so a group may be only a fragment of its pathway.

- 2-Aceto-2-hydroxybutanoate <=> (R)-3-Hydroxy-3-methyl-2-oxopentanoate in the cytosol. (S)-2-Aceto-2-hydroxybutanoate:NADP+ oxidoreductase (isomerizing) (EC 1.1.1.86, 5.4.99.3), encoded by BH_RS05290. KEGG R05069.
- NADP + 2,3-Dihydroxy-3-methylvalerate <=> NADPH + H+ + (R)-3-Hydroxy-3-methyl-2-oxopentanoate in the cytosol. (R)-2,3-Dihydroxy-3-methylpentanoate:NADP+ oxidoreductase (isomerizing) (EC 1.1.1.86), encoded by BH_RS05290. KEGG R05068.
- 2,3-Dihydroxy-3-methylvalerate => H2O + 3MOP in the cytosol. (R)-2,3-Dihydroxy-3-methylpentanoate hydro-lyase (EC 4.2.1.9), encoded by BH_RS00485. KEGG R05070.
- NADP + 2,3-Dihydroxy-isovalerate <=> NADPH + H+ + 2-Oxo-3-hydroxyisovalerate in the cytosol. (R)-2,3-Dihydroxy-3-methylbutanoate:NADP+ oxidoreductase (isomerizing) (EC 1.1.1.86), encoded by BH_RS05290. KEGG R04440.
- H2O + Acetyl-CoA + 3-Methyl-2-oxobutanoate => CoA + H+ + 2-Isopropylmalate in the cytosol. acetyl-CoA:3-methyl-2-oxobutanoate C-acetyltransferase (thioester-hydrolysing, carboxymethyl-forming) (EC 2.3.3.13, 4.1.3.12), no gene assigned. KEGG R01213.

Genes: BH_RS05290, BH_RS00485